Pathway: Metabolic pathways - Staphylococcus aureus subsp. aureus JKD6008 (MRSA/VISA) (part 5 of 6)
KEGG pathway suk01100
Organism: Staphylococcus aureus subsp. aureus JKD6008 (MRSA/VISA) (Prokaryotes > Bacteria > Bacilli > Staphylococcus)
The steps and any description are KEGG's general ones. This genome's genes are matched to them by orthology.

Further reactions
* 2-Methylpropanoyl-CoA <=> [Dihydrolipoyllysine-residue (2-methylpropanoyl)transferase] S-(2-methylpropanoyl)dihydrolipoyllysine. 2-Methylpropanoyl-CoA + Enzyme N6-(dihydrolipoyl)lysine <=> CoA + [Dihydrolipoyllysine-residue (2-methylpropanoyl)transferase] S-(2-methylpropanoyl)dihydrolipoyllysine (R02662, EC 2.3.1.168). Catalysed by 2-oxoisovalerate dehydrogenase E2 component (dihydrolipoyl transacylase): bfmB.
* D-Phenylalanine <=> Phenylpyruvate. D-Phenylalanine + 2-Oxoglutarate <=> Phenylpyruvate + D-Glutamate (R01582, EC 2.6.1.21). Catalysed by D-alanine transaminase: dat.
* Itaconate <=> Itaconyl-CoA. ATP + Itaconate + CoA <=> ADP + Orthophosphate + Itaconyl-CoA (R02404, EC 6.2.1.5). Catalysed by succinyl-CoA synthetase alpha subunit: sucD; succinyl-CoA synthetase beta subunit: sucC.
* D-Ribulose 5-phosphate <=> D-Ribitol 5-phosphate. D-Ribitol 5-phosphate + NADP+ <=> D-Ribulose 5-phosphate + NADPH + H+ (R01525, EC 1.1.1.405). Catalysed by ribitol-5-phosphate 2-dehydrogenase (NADP+): SAA6008_00225, SAA6008_00230.
* D-Ribulose 5-phosphate <=> D-Ribulose. ATP + D-Ribulose <=> ADP + D-Ribulose 5-phosphate (R01526, EC 2.7.1.16). Catalysed by L-ribulokinase: araB (SAA6008_00558).
* GTP <=> Guanosine 3'-diphosphate 5'-triphosphate. ATP + GTP <=> AMP + Guanosine 3'-diphosphate 5'-triphosphate (R00429, EC 2.7.6.5). Catalysed by GTP diphosphokinase / guanosine-3',5'-bis(diphosphate) 3'-diphosphatase: relA (SAA6008_01603); GTP pyrophosphokinase: SAA6008_00959, SAA6008_02544.
* Guanosine 3',5'-bis(diphosphate) <=> GDP. Guanosine 3',5'-bis(diphosphate) + H2O <=> GDP + Diphosphate (R00336, EC 3.1.7.2). Catalysed by GTP diphosphokinase / guanosine-3',5'-bis(diphosphate) 3'-diphosphatase: relA.
* GDP <=> GTP. GTP + Pyruvate <=> GDP + Phosphoenolpyruvate (R00430, EC 2.7.1.40). Catalysed by pyruvate kinase: pykA.
* Guanine <=> GMP. GMP + Diphosphate <=> Guanine + 5-Phospho-alpha-D-ribose 1-diphosphate (R01229, EC 2.4.2.22, 2.4.2.8). Catalysed by hypoxanthine phosphoribosyltransferase: hpt (SAA6008_00515); xanthine phosphoribosyltransferase: xprT (SAA6008_00387).
* Xanthine <=> Xanthosine 5'-phosphate. Xanthosine 5'-phosphate + Diphosphate <=> Xanthine + 5-Phospho-alpha-D-ribose 1-diphosphate (R02142, EC 2.4.2.22, 2.4.2.8). Catalysed by hypoxanthine phosphoribosyltransferase: hpt; xanthine phosphoribosyltransferase: xprT.
* Xanthosine <=> Xanthine. Xanthosine + Orthophosphate <=> Xanthine + alpha-D-Ribose 1-phosphate (R02297, EC 2.4.2.1). Catalysed by purine-nucleoside phosphorylase: pnp, deoD.
* dGTP <=> dGMP. dGTP + H2O <=> dGMP + Diphosphate (R01855, EC 3.6.1.-). Catalysed by XTP/dITP diphosphohydrolase: SAA6008_01105.
* Deoxyguanosine <=> dGMP. ATP + Deoxyguanosine <=> ADP + dGMP (R01967, EC 2.7.1.113). Catalysed by deoxyguanosine kinase: SAA6008_00564.
* Deoxyguanosine <=> Guanine. Deoxyguanosine + Orthophosphate <=> Guanine + 2-Deoxy-D-ribose 1-phosphate (R01969, EC 2.4.2.1). Catalysed by purine-nucleoside phosphorylase: pnp, deoD.
* GTP <=> dGTP. GTP + Formate <=> dGTP + CO2 + H2O (R11633, EC 1.1.98.6). Catalysed by ribonucleoside-triphosphate reductase (formate): nrdD (SAA6008_02674).
* Dihydrofolate <=> Folate. Dihydrofolate + NAD+ <=> Folate + NADH + H+ (R02235, EC 1.5.1.3). Catalysed by dihydrofolate reductase: dfrA, SAA6008_01970.
* Folate <=> Tetrahydrofolate. Tetrahydrofolate + 2 NAD+ <=> Folate + 2 NADH + 2 H+ (R00937, EC 1.5.1.3). Catalysed by dihydrofolate reductase: dfrA, SAA6008_01970.
* Folinic acid <=> 5,10-Methenyltetrahydrofolate. ATP + Folinic acid + H+ <=> ADP + Orthophosphate + 5,10-Methenyltetrahydrofolate (R02301, EC 6.3.3.2). Catalysed by 5-formyltetrahydrofolate cyclo-ligase: SAA6008_01519.
* Tetrahydrofolate <=> 10-Formyltetrahydrofolate. L-Methionyl-tRNA + 10-Formyltetrahydrofolate <=> Tetrahydrofolate + N-Formylmethionyl-tRNA (R03940, EC 2.1.2.9). Catalysed by methionyl-tRNA formyltransferase: fmt (SAA6008_01171).
* Tetrahydrofolate <=> 5,10-Methenyltetrahydrofolate. 5'-Phosphoribosylglycinamide + 5,10-Methenyltetrahydrofolate + H2O <=> 5'-Phosphoribosyl-N-formylglycinamide + Tetrahydrofolate (R04326, EC 2.1.2.2). Catalysed by phosphoribosylglycinamide formyltransferase 1: purN.
* Folate <=> Tetrahydrofolate. Tetrahydrofolate + 2 NADP+ <=> Folate + 2 NADPH + 2 H+ (R00940, EC 1.5.1.3). Catalysed by dihydrofolate reductase: dfrA, SAA6008_01970.
* Dihydrofolate <=> Folate. Dihydrofolate + NADP+ <=> Folate + NADPH + H+ (R02236, EC 1.5.1.3). Catalysed by dihydrofolate reductase: dfrA, SAA6008_01970.
* P1,P4-Bis(5'-adenosyl)tetraphosphate <=> ADP. P1,P4-Bis(5'-adenosyl)tetraphosphate + H2O <=> 2 ADP (R00125, EC 3.6.1.41). Catalysed by bis(5'-nucleosyl)-tetraphosphatase (symmetrical): SAA6008_01563.
* Adenosine <=> Adenine. Adenosine + Orthophosphate <=> Adenine + alpha-D-Ribose 1-phosphate (R01561, EC 2.4.2.1). Catalysed by purine-nucleoside phosphorylase: pnp, deoD; purine-nucleoside/S-methyl-5'-thioadenosine phosphorylase / adenosine deaminase: SAA6008_01141.
* AMP <=> Adenine. AMP + Diphosphate <=> Adenine + 5-Phospho-alpha-D-ribose 1-diphosphate (R00190, EC 2.4.2.7). Catalysed by adenine phosphoribosyltransferase: apt (SAA6008_01604).
* dATP <=> dADP. dATP + Pyruvate <=> dADP + Phosphoenolpyruvate (R01138, EC 2.7.1.40). Catalysed by pyruvate kinase: pykA.
* dADP <=> dAMP. ATP + dAMP <=> ADP + dADP (R01547, EC 2.7.4.3). Catalysed by adenylate kinase: adk.
* Deoxyadenosine <=> Adenine. Deoxyadenosine + Orthophosphate <=> Adenine + 2-Deoxy-D-ribose 1-phosphate (R02557, EC 2.4.2.1). Catalysed by purine-nucleoside phosphorylase: pnp, deoD.
* dAMP <=> Deoxyadenosine. ATP + Deoxyadenosine <=> ADP + dAMP (R02089, EC 2.7.1.76). Catalysed by deoxyadenosine/deoxycytidine kinase: SAA6008_00563.
* ATP <=> dATP. ATP + Formate <=> dATP + CO2 + H2O (R11634, EC 1.1.98.6). Catalysed by ribonucleoside-triphosphate reductase (formate): nrdD.
* Methanesulfonic acid <=> Sulfite. Methanesulfonic acid + Reduced FMN + Oxygen <=> FMN + Sulfite + H2O + Formaldehyde (R10206, EC 1.14.14.34, 1.14.14.5). Catalysed by FMN reductase: SAA6008_00316.
* L-Methionine <=> L-Methionine S-oxide. L-Methionine + Thioredoxin disulfide + H2O <=> L-Methionine S-oxide + Thioredoxin (R02025, EC 1.8.4.14). Catalysed by L-methionine (R)-S-oxide reductase: SAA6008_01687.
* 1-(5'-Phosphoribosyl)-5-amino-4-imidazolecarboxamide <=> 5-Amino-4-imidazolecarboxyamide. 1-(5'-Phosphoribosyl)-5-amino-4-imidazolecarboxamide + Diphosphate <=> 5-Amino-4-imidazolecarboxyamide + 5-Phospho-alpha-D-ribose 1-diphosphate (R04378, EC 2.4.2.7). Catalysed by adenine phosphoribosyltransferase: apt.
* Hypoxanthine <=> Deoxyinosine. Deoxyinosine + Orthophosphate <=> Hypoxanthine + 2-Deoxy-D-ribose 1-phosphate (R02748, EC 2.4.2.1). Catalysed by purine-nucleoside phosphorylase: pnp, deoD.
* IMP <=> Hypoxanthine. IMP + Diphosphate <=> Hypoxanthine + 5-Phospho-alpha-D-ribose 1-diphosphate (R01132, EC 2.4.2.8). Catalysed by hypoxanthine phosphoribosyltransferase: hpt.
* IMP <=> GMP. IMP + Ammonia + NADP+ <=> GMP + NADPH + H+ (R01134, EC 1.7.1.7). Catalysed by GMP reductase: guaC (SAA6008_01303).
* Dimethylallyl diphosphate <=> tRNA containing 6-isopentenyladenosine. Dimethylallyl diphosphate + tRNA adenine <=> Diphosphate + tRNA containing 6-isopentenyladenosine (R01122, EC 2.5.1.75). Catalysed by tRNA dimethylallyltransferase: miaA (SAA6008_01257).
* 3-Methyl-2-oxobutanoic acid <=> [Dihydrolipoyllysine-residue (2-methylpropanoyl)transferase] S-(2-methylpropanoyl)dihydrolipoyllysine. 3-Methyl-2-oxobutanoic acid + Enzyme N6-(lipoyl)lysine <=> [Dihydrolipoyllysine-residue (2-methylpropanoyl)transferase] S-(2-methylpropanoyl)dihydrolipoyllysine + CO2 (R01701, EC 1.2.4.4). Catalysed by 2-oxoisovalerate dehydrogenase E1 component subunit alpha: acoA; 2-oxoisovalerate dehydrogenase E1 component subunit beta: bfmBAB.
* 2-Oxobutanoate <=> Propanoyl-CoA. 2-Oxobutanoate + CoA <=> Propanoyl-CoA + Formate (R06987, EC 2.3.1.54). Catalysed by formate C-acetyltransferase: pflB.
* 2-Oxobutanoate <=> 2-(alpha-Hydroxypropyl)thiamine diphosphate. 2-Oxobutanoate + Thiamin diphosphate <=> 2-(alpha-Hydroxypropyl)thiamine diphosphate + CO2 (R10996, EC 1.2.4.4). Catalysed by 2-oxoisovalerate dehydrogenase E1 component subunit alpha: acoA; 2-oxoisovalerate dehydrogenase E1 component subunit beta: bfmBAB.
* 2-(alpha-Hydroxypropyl)thiamine diphosphate <=> Enzyme N6-(S-propyldihydrolipoyl)lysine. 2-(alpha-Hydroxypropyl)thiamine diphosphate + Enzyme N6-(lipoyl)lysine <=> Enzyme N6-(S-propyldihydrolipoyl)lysine + Thiamin diphosphate (R10997, EC 1.2.4.4). Catalysed by 2-oxoisovalerate dehydrogenase E1 component subunit alpha: acoA; 2-oxoisovalerate dehydrogenase E1 component subunit beta: bfmBAB.
* (S)-3-Methyl-2-oxopentanoic acid <=> [Dihydrolipoyllysine-residue (2-methylpropanoyl)transferase] S-(2-methylbutanoyl)dihydrolipoyllysine. (S)-3-Methyl-2-oxopentanoic acid + Enzyme N6-(lipoyl)lysine <=> [Dihydrolipoyllysine-residue (2-methylpropanoyl)transferase] S-(2-methylbutanoyl)dihydrolipoyllysine + CO2 (R04225, EC 1.2.4.4). Catalysed by 2-oxoisovalerate dehydrogenase E1 component subunit alpha: acoA; 2-oxoisovalerate dehydrogenase E1 component subunit beta: bfmBAB.
* (S)-2-Methylbutanoyl-CoA <=> [Dihydrolipoyllysine-residue (2-methylpropanoyl)transferase] S-(2-methylbutanoyl)dihydrolipoyllysine. (S)-2-Methylbutanoyl-CoA + Enzyme N6-(dihydrolipoyl)lysine <=> CoA + [Dihydrolipoyllysine-residue (2-methylpropanoyl)transferase] S-(2-methylbutanoyl)dihydrolipoyllysine (R03174, EC 2.3.1.168). Catalysed by 2-oxoisovalerate dehydrogenase E2 component (dihydrolipoyl transacylase): bfmB.
* D-Fructose <=> D-Fructose 6-phosphate. ATP + D-Fructose <=> ADP + D-Fructose 6-phosphate (R00760, EC 2.7.1.4). Catalysed by fructokinase: SAA6008_02078.
* D-Fructose 1-phosphate <=> Glycerone phosphate. D-Fructose 1-phosphate <=> Glycerone phosphate + D-Glyceraldehyde (R02568, EC 4.1.2.13). Catalysed by fructose-bisphosphate aldolase, class I: fdaB; fructose-bisphosphate aldolase, class II: fbaA.
* D-Fructose 1-phosphate <=> D-Fructose 1,6-bisphosphate. ATP + D-Fructose 1-phosphate <=> ADP + D-Fructose 1,6-bisphosphate (R13203, EC 2.7.1.56). Catalysed by 1-phosphofructokinase: pfkB (SAA6008_00715).
* D-Mannose <=> D-Mannose 6-phosphate. Protein N(pi)-phospho-L-histidine + D-Mannose <=> Protein histidine + D-Mannose 6-phosphate (R02630, EC 2.7.1.191). Catalysed by mannose PTS system EIIBCA component: SAA6008_02700.
* D-Fructose <=> D-Fructose 1-phosphate. Protein N(pi)-phospho-L-histidine + D-Fructose <=> Protein histidine + D-Fructose 1-phosphate (R03232, EC 2.7.1.202). Catalysed by fructose PTS system EIIBC or EIIC component: SAA6008_00716.
* alpha-D-Glucose <=> beta-D-Glucose (R01602, EC 5.1.3.3). Catalysed by aldose 1-epimerase: galM.
* beta-D-Glucose <=> beta-D-Glucose 6-phosphate. ATP + beta-D-Glucose <=> ADP + beta-D-Glucose 6-phosphate (R01600, EC 2.7.1.2). Catalysed by glucokinase: glcK.
* alpha-D-Glucose 6-phosphate <=> alpha-D-Glucose. Protein N(pi)-phospho-L-histidine + D-Glucose <=> Protein histidine + alpha-D-Glucose 6-phosphate (R02738, EC 2.7.1.199). Catalysed by sugar PTS system EIIA component: crr (SAA6008_01390); glucose PTS system EIICBA or EIICB component: SAA6008_00168, SAA6008_02575.
* Cytidine <=> Uridine. Cytidine + H2O <=> Uridine + Ammonia (R01878, EC 3.5.4.5). Catalysed by cytidine deaminase: cdd (SAA6008_01538).
* Uracil <=> Pseudouridine 5'-phosphate. Uracil + D-Ribose 5-phosphate <=> Pseudouridine 5'-phosphate + H2O (R01055, EC 4.2.1.70). Catalysed by pseudouridylate synthase: SAA6008_00288.
* Cytidine <=> Cytosine. Cytidine + Orthophosphate <=> Cytosine + alpha-D-Ribose 1-phosphate (R02296, EC 2.4.2.2). Catalysed by pyrimidine-nucleoside phosphorylase: pdp.
* CMP <=> Cytidine. ATP + Cytidine <=> ADP + CMP (R00513, EC 2.7.1.48). Catalysed by uridine kinase: udk (SAA6008_01581).
* CMP <=> Cytidine. UTP + Cytidine <=> UDP + CMP (R00516). Catalysed by uridine kinase: udk.
* CMP <=> Cytidine. GTP + Cytidine <=> GDP + CMP (R00517, EC 2.7.1.48). Catalysed by uridine kinase: udk.
* CMP <=> Cytidine. dATP + Cytidine <=> dADP + CMP (R01548). Catalysed by uridine kinase: udk.
* CMP <=> Cytidine. dGTP + Cytidine <=> dGDP + CMP (R02091). Catalysed by uridine kinase: udk.
* CMP <=> Cytidine. dCTP + Cytidine <=> dCDP + CMP (R02371). Catalysed by uridine kinase: udk.
* CMP <=> Cytidine. dUTP + Cytidine <=> dUDP + CMP (R02372). Catalysed by uridine kinase: udk.
* CDP <=> CMP. ATP + CMP <=> ADP + CDP (R00512, EC 2.7.4.25). Catalysed by CMP/dCMP kinase: cmk (SAA6008_01446).
* dUDP <=> dUMP. ATP + dUMP <=> ADP + dUDP (R02098, EC 2.7.4.9). Catalysed by dTMP kinase: tmk.
* dUMP <=> dCMP. dCMP + H2O <=> dUMP + Ammonia (R01663, EC 3.5.4.12). Catalysed by dCMP deaminase: comEB (SAA6008_01559).
* dUTP <=> UTP. UTP + Formate <=> dUTP + CO2 + H2O (R11635, EC 1.1.98.6). Catalysed by ribonucleoside-triphosphate reductase (formate): nrdD.
* CTP <=> dCTP. CTP + Formate <=> dCTP + CO2 + H2O (R11636, EC 1.1.98.6). Catalysed by ribonucleoside-triphosphate reductase (formate): nrdD.
* D-Lysine <=> 6-Amino-2-oxohexanoate. D-Lysine + 2-Oxo acid <=> 6-Amino-2-oxohexanoate + D-Amino acid (R02851, EC 2.6.1.21). Catalysed by D-alanine transaminase: dat.
* L-Serine <=> Dehydroalanine. L-Serine <=> Dehydroalanine + H2O (R00590, EC 4.3.1.17). Catalysed by L-serine dehydratase: sdaAA, sdaAB.
* L-Serine <=> 5,10-Methylenetetrahydromethanopterin. L-Serine + 5,6,7,8-Tetrahydromethanopterin <=> 5,10-Methylenetetrahydromethanopterin + Glycine + H2O (R09099, EC 2.1.2.1). Catalysed by glycine hydroxymethyltransferase: glyA.
* Uroporphyrinogen I <=> Coproporphyrinogen I. Uroporphyrinogen I <=> Coproporphyrinogen I + 4 CO2 (R04972, EC 4.1.1.37). Catalysed by uroporphyrinogen decarboxylase: hemE.
* Heme <=> Heme O. Heme + H2O + trans,trans-Farnesyl diphosphate <=> Heme O + Diphosphate (R07411, EC 2.5.1.141). Catalysed by heme o synthase: ctaB (SAA6008_01071).
* Heme O <=> Heme A. Heme O + H2O + 2 Acceptor <=> Heme A + 2 Reduced acceptor (R07412, EC 1.17.99.9). Catalysed by heme a synthase: ctaA (SAA6008_01070).
* Hydroxyproline <=> L-1-Pyrroline-3-hydroxy-5-carboxylate. Hydroxyproline + NAD+ <=> L-1-Pyrroline-3-hydroxy-5-carboxylate + NADH + H+ (R03291, EC 1.5.1.2). Catalysed by pyrroline-5-carboxylate reductase: proC.
* Hydroxyproline <=> L-1-Pyrroline-3-hydroxy-5-carboxylate. Hydroxyproline + NADP+ <=> L-1-Pyrroline-3-hydroxy-5-carboxylate + NADPH + H+ (R03293, EC 1.5.1.2). Catalysed by pyrroline-5-carboxylate reductase: proC.
* alpha-D-Ribose 1-phosphate <=> D-Ribose 5-phosphate (R01057, EC 5.4.2.2, 5.4.2.7). Catalysed by phosphoglucomutase: manB; phosphopentomutase: drm (SAA6008_00117).
* UMP <=> Uracil. UMP + Diphosphate <=> Uracil + 5-Phospho-alpha-D-ribose 1-diphosphate (R00966, EC 2.4.2.9). Catalysed by uracil phosphoribosyltransferase: upp (SAA6008_02150); pyrimidine operon attenuation protein / uracil phosphoribosyltransferase: pyrR (SAA6008_01152).
* UMP <=> Uridine. UTP + Uridine <=> UDP + UMP (R00967). Catalysed by uridine kinase: udk.
* UMP <=> Uridine. GTP + Uridine <=> GDP + UMP (R00968, EC 2.7.1.48). Catalysed by uridine kinase: udk.
* UMP <=> Uridine. ITP + Uridine <=> IDP + UMP (R00970). Catalysed by uridine kinase: udk.
* UMP <=> Uridine. dGTP + Uridine <=> dGDP + UMP (R01880). Catalysed by uridine kinase: udk.
* UMP <=> Uridine. dTTP + Uridine <=> dTDP + UMP (R02097). Catalysed by uridine kinase: udk.
* UMP <=> Uridine. dCTP + Uridine <=> dCDP + UMP (R02327). Catalysed by uridine kinase: udk.
* UMP <=> Uridine. dUTP + Uridine <=> dUDP + UMP (R02332). Catalysed by uridine kinase: udk.
* Thiamin diphosphate <=> Thiamin monophosphate. Thiamin diphosphate + H2O <=> Thiamin monophosphate + Orthophosphate (R00615, EC 3.6.1.-). Catalysed by ribosome biogenesis GTPase / thiamine phosphate phosphatase: rsgA.
* Thiamin diphosphate <=> Thiamin triphosphate. Thiamin diphosphate + ADP <=> Thiamin triphosphate + AMP (R11319, EC 2.7.4.3). Catalysed by adenylate kinase: adk.
* 1-Phosphatidyl-D-myo-inositol <=> Inositol 1-phosphate. 1-Phosphatidyl-D-myo-inositol + H2O <=> Inositol 1-phosphate + 1,2-Diacyl-sn-glycerol (R03332, EC 3.1.4.3, 4.6.1.13). Catalysed by phospholipase C: SAA6008_02057; 1-phosphatidylinositol phosphodiesterase: plc (SAA6008_00080).
* Inositol 1-phosphate <=> myo-Inositol. Inositol 1-phosphate + H2O <=> myo-Inositol + Orthophosphate (R01185, EC 3.1.3.25). Catalysed by myo-inositol-1(or 4)-monophosphatase: SAA6008_01062, suhB.
* Links Menaquinol and Menaquinone. 2 Menaquinol + Oxygen + n H+ <=> 2 Menaquinone + 2 H2O + n H+ (R09492, EC 7.1.1.5). Catalysed by cytochrome aa3-600 menaquinol oxidase subunit II: qoxA (SAA6008_01016); cytochrome aa3-600 menaquinol oxidase subunit I: qoxB (SAA6008_01015); cytochrome aa3-600 menaquinol oxidase subunit III: qoxC (SAA6008_01014); cytochrome aa3-600 menaquinol oxidase subunit IV: qoxD (SAA6008_01013).
* 2-Polyprenyl-6-methoxy-1,4-benzoquinone <=> 2-Polyprenyl-3-methyl-6-methoxy-1,4-benzoquinone. 2-Polyprenyl-6-methoxy-1,4-benzoquinone + S-Adenosyl-L-methionine <=> 2-Polyprenyl-3-methyl-6-methoxy-1,4-benzoquinone + S-Adenosyl-L-homocysteine (R08774). Catalysed by demethylmenaquinone methyltransferase / 2-methoxy-6-polyprenyl-1,4-benzoquinol methylase: SAA6008_01439.
* Links Ubiquinol and Ubiquinone. 2 Ubiquinol + Oxygen + 4 H+ <=> 2 Ubiquinone + 2 H2O + 4 H+ (R11325, EC 7.1.1.7). Catalysed by cytochrome bd ubiquinol oxidase subunit I: SAA6008_01041; cytochrome bd ubiquinol oxidase subunit II: cydB (SAA6008_01042).
* L-Homocysteine <=> Hydrogen sulfide. L-Homocysteine + H2O <=> Hydrogen sulfide + Ammonia + 2-Oxobutanoate (R01283, EC 4.4.1.2). Catalysed by cystathionine gamma-lyase / homocysteine desulfhydrase: metB.
* UDP-N-acetylmuramoyl-L-alanyl-gamma-D-glutamyl-meso-2,6-diaminopimelate <=> UDP-N-acetylmuramoyl-L-alanyl-D-glutamyl-6-carboxy-L-lysyl-D-alanyl-D-alanine. ATP + UDP-N-acetylmuramoyl-L-alanyl-gamma-D-glutamyl-meso-2,6-diaminopimelate + D-Alanyl-D-alanine <=> ADP + Orthophosphate + UDP-N-acetylmuramoyl-L-alanyl-D-glutamyl-6-carboxy-L-lysyl-D-alanyl-D-alanine (R04617, EC 6.3.2.10). Catalysed by UDP-N-acetylmuramoyl-tripeptide--D-alanyl-D-alanine ligase: murF (SAA6008_02120).
* UDP-N-acetylmuramoyl-L-alanyl-D-glutamyl-6-carboxy-L-lysyl-D-alanyl-D-alanine <=> Undecaprenyl-diphospho-N-acetylmuramoyl-L-alanyl-D-glutamyl-meso-2,6-diaminopimeloyl-D-alanyl-D-alanine. UDP-N-acetylmuramoyl-L-alanyl-D-glutamyl-6-carboxy-L-lysyl-D-alanyl-D-alanine + di-trans,poly-cis-Undecaprenyl phosphate <=> UMP + Undecaprenyl-diphospho-N-acetylmuramoyl-L-alanyl-D-glutamyl-meso-2,6-diaminopimeloyl-D-alanyl-D-alanine (R05630, EC 2.7.8.13). Catalysed by phospho-N-acetylmuramoyl-pentapeptide-transferase: mraY (SAA6008_01136).
* Undecaprenyl-diphospho-N-acetylmuramoyl-L-alanyl-D-glutamyl-meso-2,6-diaminopimeloyl-D-alanyl-D-alanine <=> Undecaprenyl-diphospho-N-acetylmuramoyl-(N-acetylglucosamine)-L-alanyl-D-glutamyl-meso-2,6-diaminopimeloyl-D-alanyl-D-alanine. Undecaprenyl-diphospho-N-acetylmuramoyl-L-alanyl-D-glutamyl-meso-2,6-diaminopimeloyl-D-alanyl-D-alanine + UDP-N-acetyl-alpha-D-glucosamine <=> Undecaprenyl-diphospho-N-acetylmuramoyl-(N-acetylglucosamine)-L-alanyl-D-glutamyl-meso-2,6-diaminopimeloyl-D-alanyl-D-alanine + UDP (R05032, EC 2.4.1.227). Catalysed by UDP-N-acetylglucosamine--N-acetylmuramyl-(pentapeptide) pyrophosphoryl-undecaprenol N-acetylglucosamine transferase: murG (SAA6008_01386).
* Sucrose <=> D-Glucose + D-Fructose. Sucrose + H2O <=> D-Fructose + D-Glucose (R00801, EC 3.2.1.20, 3.2.1.26). Catalysed by alpha-glucosidase: malA (SAA6008_01477); beta-fructofuranosidase: scrB (SAA6008_02079).
* alpha,alpha'-Trehalose 6-phosphate <=> D-Glucose. H2O + alpha,alpha'-Trehalose 6-phosphate <=> D-Glucose + D-Glucose 6-phosphate (R00837, EC 3.2.1.93). Catalysed by trehalose-6-phosphate hydrolase: treC (SAA6008_00479).
* D-Glucuronolactone <=> D-Glucarate. D-Glucuronolactone + NAD+ + 2 H2O <=> D-Glucarate + NADH + H+ (R02957, EC 1.2.1.3). Catalysed by aldehyde dehydrogenase (NAD+): SAA6008_00145, aldA.
* O-Succinyl-L-homoserine <=> 2-Oxobutanoate. O-Succinyl-L-homoserine + H2O <=> 2-Oxobutanoate + Succinate + Ammonia (R00999, EC 2.5.1.48). Catalysed by cystathionine gamma-synthase: SAA6008_00336.
* O-Succinyl-L-homoserine <=> L-Homocysteine. O-Succinyl-L-homoserine + Hydrogen sulfide <=> L-Homocysteine + Succinate (R01288, EC 2.5.1.48). Catalysed by cystathionine gamma-synthase: SAA6008_00336.
* Indole-3-acetaldehyde <=> Indole-3-acetate. Indole-3-acetaldehyde + NAD+ + H2O <=> Indole-3-acetate + NADH + H+ (R02678, EC 1.2.1.3). Catalysed by aldehyde dehydrogenase (NAD+): SAA6008_00145, aldA.
* 3-Hydroxyanthranilate <=> Cinnavalininate. 2 3-Hydroxyanthranilate + 4 Oxygen <=> Cinnavalininate + 2 Superoxide + 2 Hydrogen peroxide + 2 H+ (R02670, EC 1.11.1.6). Catalysed by catalase: katE (SAA6008_01300).
* Nicotinate D-ribonucleotide <=> Nicotinate. Nicotinate D-ribonucleotide + Diphosphate + ADP + Orthophosphate <=> Nicotinate + 5-Phospho-alpha-D-ribose 1-diphosphate + ATP + H2O + H+ (R01724, EC 6.3.4.21). Catalysed by nicotinate phosphoribosyltransferase: nadC (SAA6008_01934).
* Nicotinate D-ribonucleoside <=> Nicotinate. Nicotinate D-ribonucleoside + Orthophosphate <=> Nicotinate + alpha-D-Ribose 1-phosphate + H+ (R02295, EC 2.4.2.1). Catalysed by purine-nucleoside phosphorylase: pnp, deoD.
* NAD+ <=> NADP+. ATP + NAD+ <=> ADP + NADP+ (R00104, EC 2.7.1.23). Catalysed by NAD+ kinase: ppnK (SAA6008_00960).
* NAD+ <=> Nicotinamide. NAD+ + Histone N6-acetyl-L-lysine + H2O <=> Nicotinamide + Histone-L-lysine + O-Acetyl-ADP-ribose + H+ (R10633, EC 2.3.1.286). Catalysed by NAD-dependent protein deacetylase/lipoamidase: SAA6008_02238.
* NAD+ <=> Nicotinamide. NAD+ + Protein N6-acetyl-L-lysine + H2O <=> Nicotinamide + Protein lysine + O-Acetyl-ADP-ribose + H+ (R10634, EC 2.3.1.286). Catalysed by NAD-dependent protein deacetylase/lipoamidase: SAA6008_02238.
* dGDP <=> dGTP. dGTP + Pyruvate <=> dGDP + Phosphoenolpyruvate (R01858, EC 2.7.1.40). Catalysed by pyruvate kinase: pykA.
* dGDP <=> dGMP. ATP + dGMP <=> ADP + dGDP (R02090, EC 2.7.4.8). Catalysed by guanylate kinase: gmk.
* dCDP <=> dCMP. ATP + dCMP <=> ADP + dCDP (R01665, EC 2.7.4.25). Catalysed by CMP/dCMP kinase: cmk.
* Links Enzyme N6-(lipoyl)lysine + 4-Methyl-2-oxopentanoate and [Dihydrolipoyllysine-residue (2-methylpropanoyl)transferase] S-(3-methylbutanoyl)dihydrolipoyllysine. 4-Methyl-2-oxopentanoate + Enzyme N6-(lipoyl)lysine <=> [Dihydrolipoyllysine-residue (2-methylpropanoyl)transferase] S-(3-methylbutanoyl)dihydrolipoyllysine + CO2 (R01702, EC 1.2.4.4). Catalysed by 2-oxoisovalerate dehydrogenase E1 component subunit alpha: acoA; 2-oxoisovalerate dehydrogenase E1 component subunit beta: bfmBAB.
* L-Alanine <=> Pyruvate. L-Alanine + NAD+ + H2O <=> Pyruvate + Ammonia + NADH + H+ (R00396, EC 1.4.1.1). Catalysed by alanine dehydrogenase: ald1 (SAA6008_01407), ald (SAA6008_01677).
* L-Alanine <=> D-Alanine (R00401, EC 5.1.1.1). Catalysed by alanine racemase: alr2 (SAA6008_01363), alr (SAA6008_02109).
* 2,3-Dihydroxytoluene <=> 2-Hydroxy-6-keto-2,4-heptadienoate. 2,3-Dihydroxytoluene + Oxygen <=> 2-Hydroxy-6-keto-2,4-heptadienoate (R04089, EC 1.13.11.2). Catalysed by catechol 2,3-dioxygenase: SAA6008_01148, SAA6008_02560.
* Formate <=> CO2. Formate + NAD+ <=> H+ + CO2 + NADH (R00519, EC 1.17.1.9). Catalysed by formate dehydrogenase: SAA6008_00154; formate dehydrogenase major subunit: SAA6008_02344.
* L-Citrulline <=> L-Arginine. L-Arginine + H2O <=> L-Citrulline + Ammonia (R00552, EC 3.5.3.6). Catalysed by arginine deiminase: arcA (SAA6008_02694).
* N(omega)-Hydroxyarginine <=> Nitric oxide. 2 N(omega)-Hydroxyarginine + Reduced flavodoxin + 2 Oxygen <=> 2 L-Citrulline + 2 Nitric oxide + Oxidized flavodoxin + 2 H2O (R11713, EC 1.14.14.47). Catalysed by nitric-oxide synthase, bacterial: SAA6008_01935.
* D-Arginine <=> 5-Guanidino-2-oxopentanoate. D-Arginine + 2-Oxo acid <=> 5-Guanidino-2-oxopentanoate + D-Amino acid (R02924, EC 2.6.1.21). Catalysed by D-alanine transaminase: dat.
* L-Arginine <=> N(omega)-Hydroxyarginine. 2 L-Arginine + 2 Reduced flavodoxin + 2 Oxygen <=> 2 N(omega)-Hydroxyarginine + 2 Oxidized flavodoxin + 2 H2O (R11712, EC 1.14.14.47). Catalysed by nitric-oxide synthase, bacterial: SAA6008_01935.
* L-Citrulline <=> L-Arginine. 2 L-Arginine + 3 Reduced flavodoxin + 4 Oxygen <=> 2 L-Citrulline + 2 Nitric oxide + 3 Oxidized flavodoxin + 4 H2O (R11711, EC 1.14.14.47). Catalysed by nitric-oxide synthase, bacterial: SAA6008_01935.
* Indole <=> L-Tryptophan. L-Serine + Indole <=> L-Tryptophan + H2O (R00674, EC 4.2.1.20). Catalysed by tryptophan synthase alpha chain: trpA; tryptophan synthase beta chain: trpB.
* Pyridoxamine phosphate <=> Pyridoxamine. ATP + Pyridoxamine <=> ADP + Pyridoxamine phosphate (R02493, EC 2.7.1.35). Catalysed by pyridoxine kinase: thiD1.
* D-Gluconic acid <=> 6-Phospho-D-gluconate. ATP + D-Gluconic acid <=> ADP + 6-Phospho-D-gluconate (R01737, EC 2.7.1.12). Catalysed by gluconokinase: gntK (SAA6008_02541).
* O-Phospho-L-serine <=> L-Cysteine. O-Phospho-L-serine + Hydrogen sulfide <=> L-Cysteine + Orthophosphate (R07274, EC 2.5.1.47). Catalysed by cysteine synthase: cysK.
* Thiamine <=> 5-(2-Hydroxyethyl)-4-methylthiazole + 4-Amino-5-hydroxymethyl-2-methylpyrimidine. Thiamine + H2O <=> 4-Amino-5-hydroxymethyl-2-methylpyrimidine + 5-(2-Hydroxyethyl)-4-methylthiazole + H+ (R02133, EC 3.5.99.2). Catalysed by thiaminase (transcriptional activator TenA): tenA (SAA6008_02132).
* 4-Amino-5-aminomethyl-2-methylpyrimidine <=> 4-Amino-5-hydroxymethyl-2-methylpyrimidine. 4-Amino-5-aminomethyl-2-methylpyrimidine + H2O <=> 4-Amino-5-hydroxymethyl-2-methylpyrimidine + Ammonia (R09993, EC 3.5.99.2). Catalysed by thiaminase (transcriptional activator TenA): tenA.
* Thymine <=> Thymidine. Thymidine + Orthophosphate <=> Thymine + 2-Deoxy-D-ribose 1-phosphate (R01570, EC 2.4.2.2). Catalysed by pyrimidine-nucleoside phosphorylase: pdp.
* Thymidine <=> dTMP. ATP + Thymidine <=> ADP + dTMP (R01567, EC 2.7.1.21). Catalysed by thymidine kinase: tdk (SAA6008_02157).
* 7,8-Diaminononanoate <=> 8-Amino-7-(carboxyamino)nonanoate. 7,8-Diaminononanoate + CO2 <=> 8-Amino-7-(carboxyamino)nonanoate (R12933, EC 6.3.3.3). Catalysed by dethiobiotin synthetase: bioD.
* 3-Hydroxypimeloyl-CoA <=> 3-Oxopimeloyl-CoA. 3-Hydroxypimeloyl-CoA + NAD+ <=> 3-Oxopimeloyl-CoA + NADH + H+ (R05305, EC 1.1.1.35). Catalysed by 3-hydroxyacyl-CoA dehydrogenase: fadB.
* 3-Oxopimeloyl-CoA <=> Glutaryl-CoA. 3-Oxopimeloyl-CoA + CoA <=> Glutaryl-CoA + Acetyl-CoA (R05586, EC 2.3.1.16). Catalysed by acetyl-CoA acyltransferase: fadA.
* Biotin <=> Biotinyl-5'-AMP. ATP + Biotin <=> Diphosphate + Biotinyl-5'-AMP (R01074, EC 6.3.4.15). Catalysed by BirA family transcriptional regulator, biotin operon repressor / biotin---[acetyl-CoA-carboxylase] ligase: birA (SAA6008_01425).
* Biotinyl-5'-AMP <=> Holo-[carboxylase]. Biotinyl-5'-AMP + Apo-[carboxylase] <=> AMP + Holo-[carboxylase] (R05145, EC 6.3.4.15). Catalysed by BirA family transcriptional regulator, biotin operon repressor / biotin---[acetyl-CoA-carboxylase] ligase: birA.
* Urea <=> HCO3-. Urea + 2 H2O <=> HCO3- + 2 Ammonia (R13420, EC 3.5.1.5). Catalysed by urease subunit alpha: ureC (SAA6008_02326); urease subunit beta: ureB (SAA6008_02325); urease subunit gamma: ureA (SAA6008_02324).
* Maltose <=> D-Glucose. Maltose + H2O <=> 2 D-Glucose (R00028, EC 3.2.1.20). Catalysed by alpha-glucosidase: malA.
* Tetrahydrobiopterin <=> 7,8-Dihydrobiopterin. Tetrahydrobiopterin + NADP+ <=> 7,8-Dihydrobiopterin + NADPH + H+ (R11765, EC 1.5.1.3). Catalysed by dihydrofolate reductase: dfrA, SAA6008_01970.
* N-Acetylneuraminate <=> N-Acetyl-D-mannosamine. N-Acetylneuraminate <=> N-Acetyl-D-mannosamine + Pyruvate (R01811, EC 4.1.3.3). Catalysed by N-acetylneuraminate lyase: nanA (SAA6008_00291).
* Reduced FMN <=> FMN. Reduced FMN + NADP+ <=> FMN + NADPH + H+ (R05706, EC 1.5.1.38). Catalysed by FMN reductase: SAA6008_00316; FMN reductase (NADPH): SAA6008_00382.
* L-Ribulose 5-phosphate <=> L-Ribulose. ATP + L-Ribulose <=> ADP + L-Ribulose 5-phosphate (R02439, EC 2.7.1.16). Catalysed by L-ribulokinase: araB.
* Molybdoenzyme molybdenum cofactor <=> Guanylyl molybdenum cofactor. Molybdoenzyme molybdenum cofactor + GTP <=> Guanylyl molybdenum cofactor + Diphosphate (R11581, EC 2.7.7.77). Catalysed by molybdenum cofactor guanylyltransferase: mobA (SAA6008_02306).
* 5-Oxoproline <=> L-Glutamate. ATP + 5-Oxoproline + 2 H2O <=> ADP + Orthophosphate + L-Glutamate (R00251, EC 3.5.2.9). Catalysed by 5-oxoprolinase (ATP-hydrolysing) subunit A: lamB (SAA6008_01575).
* Propanoate <=> Propanoyl-CoA. ATP + Propanoate + CoA <=> AMP + Diphosphate + Propanoyl-CoA (R00925, EC 6.2.1.1). Catalysed by acetyl-CoA synthetase: acsA, acsA2.
* Propanoate <=> Propanoyl-CoA. Acetyl-CoA + Propanoate <=> Acetate + Propanoyl-CoA (R00928, EC 2.8.3.1). Catalysed by propionate CoA-transferase: fadX.
* Propanoate <=> Propanoyl phosphate. ATP + Propanoate <=> ADP + Propanoyl phosphate (R01353, EC 2.7.2.1). Catalysed by acetate kinase: ackA.
* D-Tagatose 6-phosphate <=> D-Tagatose 1,6-bisphosphate. D-Tagatose 6-phosphate + ATP <=> D-Tagatose 1,6-bisphosphate + ADP (R03236, EC 2.7.1.11, 2.7.1.144). Catalysed by 6-phosphofructokinase 1: pfkA; tagatose 6-phosphate kinase: lacC (SAA6008_02234).
* D-Tagatose 1,6-bisphosphate <=> D-Glyceraldehyde 3-phosphate. D-Tagatose 1,6-bisphosphate <=> Glycerone phosphate + D-Glyceraldehyde 3-phosphate (R01069, EC 4.1.2.40). Catalysed by tagatose 1,6-diphosphate aldolase: lacD (SAA6008_02233).
* D-Tagatose 6-phosphate <=> D-Tagatose 1,6-bisphosphate. CTP + D-Tagatose 6-phosphate <=> CDP + D-Tagatose 1,6-bisphosphate (R03237, EC 2.7.1.11). Catalysed by 6-phosphofructokinase 1: pfkA.
* D-Tagatose 6-phosphate <=> D-Tagatose 1,6-bisphosphate. UTP + D-Tagatose 6-phosphate <=> UDP + D-Tagatose 1,6-bisphosphate (R03238, EC 2.7.1.11). Catalysed by 6-phosphofructokinase 1: pfkA.
* D-Tagatose 6-phosphate <=> D-Tagatose 1,6-bisphosphate. ITP + D-Tagatose 6-phosphate <=> IDP + D-Tagatose 1,6-bisphosphate (R03239, EC 2.7.1.11). Catalysed by 6-phosphofructokinase 1: pfkA.
* myo-Inositol 4-phosphate <=> myo-Inositol. myo-Inositol 4-phosphate + H2O <=> myo-Inositol + Orthophosphate (R01186, EC 3.1.3.25). Catalysed by myo-inositol-1(or 4)-monophosphatase: SAA6008_01062, suhB.
* Glycerone <=> Glycerone phosphate. Phosphoenolpyruvate + Glycerone <=> Pyruvate + Glycerone phosphate (R01012, EC 2.7.1.121). Catalysed by phosphoenolpyruvate---glycerone phosphotransferase subunit DhaK: SAA6008_00666; phosphoenolpyruvate---glycerone phosphotransferase subunit DhaL: SAA6008_00667; phosphoenolpyruvate---glycerone phosphotransferase subunit DhaM: dhaM (SAA6008_00668).
